Glycine, serine, alanine, and threonine metabolism in Roseivirga pacifica
Subsystem of Fabibacter (bioasp/seed2lp), a genome-scale metabolic model of Roseivirga pacifica. It holds 3 reactions and 2 genes.
The model file names no subsystems; reactions are grouped by the subsystem or pathway that their identifiers have in BiGG, VMH, KEGG or MetaCyc, so a group may be only a fragment of its pathway.

- L-2-Amino-3-oxobutanoate + Coenzyme A → Acetyl-CoA + Glycine in the cytosol. Glycine C acetyltransferase  irreversible (EC 2.3.1.37), encoded by kbl.
- L-Allo-threonine → Acetaldehyde + Glycine in the cytosol. L-allo-Threonine Aldolase (EC 4.1.2.5), encoded by WP_090257061.1.
- L-Threonine → Acetaldehyde + Glycine in the cytosol. Threonine aldolase (EC 4.1.2.5), encoded by WP_090257061.1.

Genes: kbl, WP_090257061.1